Organism: Saccharomyces cerevisiae S288C
Source: YMDB

## Reactions of these enzymes among the pathway's metabolites
1. PA(12:0/14:1(11Z)) + Hydrogen Ion + Cytidine triphosphate => Pyrophosphate + CDP-DG(12:0/14:1(11Z)); enzyme: Phosphatidate cytidylyltransferase (CDS1), Phosphatidate cytidylyltransferase, mitochondrial (TAM41)
2. CDP-DG(12:0/14:1(11Z)) + Glycerol 3-phosphate => PGP(16:0/16:0) + Hydrogen Ion + Cytidine monophosphate; enzyme: CDP-diacylglycerol--glycerol-3-phosphate 3-phosphatidyltransferase (PGS1)
3. PGP(16:0/16:0) + water => phosphate + PG(16:0/16:0); enzyme: Phosphatidylglycerophosphatase GEP4, mitochondrial (GEP4)
4. PG(16:0/16:0) + CDP-DG(18:1(11Z)/26:1(11Z)) => Cytidine monophosphate + Hydrogen Ion + CL(12:0/14:1(11Z)/18:1(11Z)/26:1(11Z)); enzyme: Cardiolipin synthase (CRD1)
5. CL(12:0/14:1(11Z)/18:1(11Z)/26:1(11Z)) => 1-MLCL(0:0/16:0/16:0/16:0); enzyme: Cld1p (N1P9W4)
6. 2-MLCL(16:0/16:0/16:0/0:0) => CL(12:0/14:1(11Z)/18:1(11Z)/26:1(11Z)); enzyme: Taz1p (N1NWI7)

## Proteins
Probable 1-acyl-sn-glycerol-3-phosphate acyltransferase (SLC1, YDL052C, P33333); Glycerol-3-phosphate O-acyltransferase 1 (GPT1, YBL011W, P32784); Glycerol-3-phosphate O-acyltransferase 2 (GPT2, YKR067W, P36148); Lysophospholipid acyltransferase (ALE1, YOR175C, Q08548); CDP-diacylglycerol--glycerol-3-phosphate 3-phosphatidyltransferase (PGS1, YCL004W, P25578); Phosphatidate cytidylyltransferase (CDS1, YBR029C, P38221); Cardiolipin synthase (CRD1, YDL142C, Q07560); Lipase 5 (TGL5, YOR081C, Q12043); Lipase 4 (TGL4, YKR089C, P36165); Phosphatidylglycerophosphatase GEP4, mitochondrial (GEP4, YHR100C, P38812); Taz1p (N1NWI7); Cld1p (N1P9W4); Mitochondrial distribution and morphology protein 35 (MDM35, YKL053C-A, O60200); Mitochondrial distribution and morphology protein 10 (MDM10, YAL010C, P18409); Maintenance of mitochondrial morphology protein 1 (MMM1, YLL006W, P41800); Mitochondrial distribution and morphology protein 34 (MDM34, YGL219C, P53083); Phosphatidate cytidylyltransferase, mitochondrial (TAM41, YGR046W, P53230); Protein UPS1, mitochondrial (UPS1, YLR193C, Q05776); Lysophosphatidic acid:oleoyl-CoA acyltransferase 1 (LOA1, YPR139C, Q06508); Mitochondrial distribution and morphology protein 12 (MDM12, YOL009C, Q92328)

## Metabolites
Coenzyme A; Glycerol 3-phosphate; Pyrophosphate; LPA(16:0/0:0); Cytidine triphosphate; Palmityl-CoA; Dihydroxyacetone phosphate; Cytidine monophosphate; NADPH; NADP; hexadec-2-enoyl-CoA; palmitoyl-CoA; hydron; water; phosphate; PA(16:0/16:1(9Z)); CL(12:0/14:1(11Z)/18:1(11Z)/26:1(11Z)); 1-MLCL(0:0/16:0/16:0/16:0); 2-MLCL(16:0/16:0/16:0/0:0); CDP-DG(12:0/14:1(11Z)); CDP-DG(18:1(11Z)/26:1(11Z)); PA(12:0/14:1(11Z)); PGP(16:0/16:0); PG(16:0/16:0); Glycerone phosphate

Pathway: Cardiolipin Biosynthesis CL(12:0/14:1(11Z)/18:1(11Z)/26:1(11Z)) (PW006504)